O-glycan degradation in Helicobacter pylori Hp P 4
Subsystem of AGORA2 Helicobacter pylori Hp P 4, a genome-scale metabolic model of Helicobacter pylori Hp P 4, version 2.01. It holds 4 reactions and 1 gene.
Reactions are grouped by the subsystem they have in other AGORA2 strains.

reaction | equation | compartment | EC | gene rule | PMID
GD1b synthase | CMP-N-acetyl-beta-neuraminate(2-) + ganglioside GM1 <-> CMP + GD1b + H+ | cytoplasm | - | AYS44_RS06225 | -
GD2 synthase | N-Acetyl-D-galactosaminyl-1,4-beta-N-acetylneuraminyl-2,3-alpha-D- galactosyl-1,4-beta-D-glucosylceramide + CMP-N-acetyl-beta-neuraminate(2-) <-> CMP + GD2 + H+ | cytoplasm | - | AYS44_RS06225 | -
GQ1 synthase | CMP-N-acetyl-beta-neuraminate(2-) + GT1a <-> CMP + GQ1 + H+ | cytoplasm | - | AYS44_RS06225 | -
GT1b synthase | CMP-N-acetyl-beta-neuraminate(2-) + N-acetylneuraminosyl-D-galactosyl-N-acetyl-D-galactosaminyl-(N-acetylneuraminosyl)-D-galactosyl-D-glucosylceramide dianion <-> CMP + GT1b + H+ | cytoplasm | - | AYS44_RS06225 | -